One subsystem of Generated by homology with MetaCyc database (JunGeng/Microbiota-D3), a genome-scale metabolic model of Haemophilus parainfluenzae ATCC 33392: 3 reactions and 5 genes.

- (S)-malate ⇌ fumarate + H2O in the system. fumarase;fumarate hydratase;fumarase C;fumarase A;fumarase B (EC 4.2.1.2), encoded by fumC. Rhea 12463; KEGG R01082.
- CoA + NAD+ + pyruvate → acetyl-CoA + CO2 + NADH in the system. pyruvate dehydrogenase, encoded by aceF or lpdA. Rhea 28042; KEGG R00209.
- ATP + CoA + succinate ⇌ ADP + phosphate + succinyl-CoA in the system. succinyl-CoA synthetase (ADP-forming);succinate-CoA ligase;Succinyl-CoA ligase;succinyl-CoA ligase (EC 6.2.1.5), encoded by sucC or sucD. Rhea 17664; KEGG R00405.

Subsystem: anaerobic energy metabolism (invertebrates, mitochondrial)